Organism: Rattus norvegicus
Category: Metabolic

## Steps
1. NADH + Dihydroxyacetone phosphate + Hydrogen Ion => NAD + Glycerol 3-phosphate; enzyme: Glycerol-3-phosphate dehydrogenase [NAD(+)], cytoplasmic (Gpd1l)
2. Stearoyl-CoA + Glycerol 3-phosphate => Coenzyme A + LPA(18:0/0:0); enzyme: Glycerol-3-phosphate acyltransferase 2, mitochondrial (Gpat2)
3. Transport: LPA(18:0/0:0) [Mitochondrial Outer Membrane] => LPA(18:0/0:0) [Endoplasmic Reticulum Membrane]
4. LPA(18:0/0:0) + Arachidonyl-CoA => Coenzyme A + PA(18:0/20:4(5Z,8Z,11Z,14Z)); enzyme: 1-acylglycerol-3-phosphate O-acyltransferase 1
5. Water + PA(18:0/20:4(5Z,8Z,11Z,14Z)) => DG(18:0/20:4(5Z,8Z,11Z,14Z)/0:0) + Phosphate; enzyme: Lipin 2
6. Docosahexaenoyl-CoA + DG(18:0/20:4(5Z,8Z,11Z,14Z)/0:0) => Coenzyme A + TG(18:0/20:4(5Z,8Z,11Z,14Z)/22:6(4Z,7Z,10Z,13Z,16Z,19Z)); enzyme: Diacylglycerol O-acyltransferase (Dgat1)

## Linked pathways
Glycolysis via Dihydroxyacetone phosphate

## Proteins
Glycerol-3-phosphate dehydrogenase [NAD(+)] (Gpd1l, D3ZAP9); Glycerol-3-phosphate acyltransferase 2, mitochondrial (Gpat2, D3ZI76); 1-acylglycerol-3-phosphate O-acyltransferase 1; Lipin 2; Diacylglycerol O-acyltransferase 1 (Dgat1, Q9ERM3)

## Metabolites
Arachidonyl-CoA; Coenzyme A; DG(18:0/20:4(5Z,8Z,11Z,14Z)/0:0); Dihydroxyacetone phosphate; Docosahexaenoyl-CoA; Glycerol 3-phosphate; Hydrogen Ion; LPA(18:0/0:0); NAD; NADH; PA(18:0/20:4(5Z,8Z,11Z,14Z)); Phosphate; Stearoyl-CoA; TG(18:0/20:4(5Z,8Z,11Z,14Z)/22:6(4Z,7Z,10Z,13Z,16Z,19Z)); Water

## Summary
A triglyceride (TG, triacylglycerol, TAG, or triacylglyceride) is an ester derived from glycerol and three fatty acids. Triglycerides are the main constituents of body fat in humans and other animals, as well as vegetable fat. They are also present in the blood to enable the bidirectional transference of adipose fat and blood glucose from the liver, and are a major component of human skin oils (Wikipedia). De novo biosynthesis of triglycerides is also known as the phosphatidic acid pathway, and it is mainly associated with the liver and adipose tissue. All membrane-localized enzymes are coloured dark green in the image. First, dihydroxyacetone phosphate (or glycerone phosphate) from glycolysis is used by the cytosolic enzyme glycerol-3-phosphate dehydrogenase [NAD(+)] to synthesize sn-glycerol 3-phosphate. Second, the mitochondrial outer membrane enzyme glycerol-3-phosphate acyltransferase esterifies an acyl-group to the sn-1 position of sn-glycerol 3-phosphate to form 1-acyl-sn-glycerol 3-phosphate (lysophosphatidic acid or LPA). The next three steps are localized to the endoplasmic reticulum membrane. The enzyme 1-acyl-sn-glycerol-3-phosphate acyltransferase converts LPA into phosphatidic acid (1,2-diacyl-sn-glycerol 3-phosphate) by esterifying an acyl-group to the sn-2 position of the glycerol backbone. Next, magnesium-dependent phosphatidate phosphatase catalyzes the conversion of phosphatidic acid into diacylglycerol. Last, the enzyme diacylglycerol O-acyltransferase synthesizes triacylglycerol from diacylglycerol and a fatty acyl-CoA.

Pathway: De Novo Triacylglycerol Biosynthesis TG(18:0/20:4(5Z,8Z,11Z,14Z)/22:6(4Z,7Z,10Z,13Z,16Z,19Z)) (SMP0090049, PW091069)